# Cardiolipin Biosynthesis CL(10:0/10:0/14:1(11Z)/28:0) (PW003518)

Organism: Saccharomyces cerevisiae S288C
Source: YMDB

## Proteins
Probable 1-acyl-sn-glycerol-3-phosphate acyltransferase (SLC1, YDL052C, P33333); Glycerol-3-phosphate O-acyltransferase 1 (GPT1, YBL011W, P32784); Glycerol-3-phosphate O-acyltransferase 2 (GPT2, YKR067W, P36148); Lysophospholipid acyltransferase (ALE1, YOR175C, Q08548); CDP-diacylglycerol--glycerol-3-phosphate 3-phosphatidyltransferase (PGS1, YCL004W, P25578); Phosphatidate cytidylyltransferase (CDS1, YBR029C, P38221); Cardiolipin synthase (CRD1, YDL142C, Q07560); Lipase 5 (TGL5, YOR081C, Q12043); Lipase 4 (TGL4, YKR089C, P36165); Phosphatidylglycerophosphatase GEP4, mitochondrial (GEP4, YHR100C, P38812); Taz1p (N1NWI7); Cld1p (N1P9W4); Mitochondrial distribution and morphology protein 35 (MDM35, YKL053C-A, O60200); Mitochondrial distribution and morphology protein 10 (MDM10, YAL010C, P18409); Maintenance of mitochondrial morphology protein 1 (MMM1, YLL006W, P41800); Mitochondrial distribution and morphology protein 34 (MDM34, YGL219C, P53083); Phosphatidate cytidylyltransferase, mitochondrial (TAM41, YGR046W, P53230); Protein UPS1, mitochondrial (UPS1, YLR193C, Q05776); Lysophosphatidic acid:oleoyl-CoA acyltransferase 1 (LOA1, YPR139C, Q06508); Mitochondrial distribution and morphology protein 12 (MDM12, YOL009C, Q92328)

## Metabolites
Coenzyme A; Glycerol 3-phosphate; Pyrophosphate; LPA(16:0/0:0); Cytidine triphosphate; Palmityl-CoA; Dihydroxyacetone phosphate; Cytidine monophosphate; NADPH; NADP; hexadec-2-enoyl-CoA; palmitoyl-CoA; hydron; water; phosphate; PA(16:0/16:1(9Z)); CL(10:0/10:0/14:1(11Z)/28:0); 1-MLCL(0:0/16:0/16:0/16:0); 2-MLCL(16:0/16:0/16:0/0:0); CDP-DG(10:0/10:0); CDP-DG(14:1(11Z)/28:0); PA(10:0/10:0); Glycerone phosphate; PG(10:0/10:0); PGP(10:0/10:0)

## Reactions of these enzymes among the pathway's metabolites
1. PA(10:0/10:0) + Hydrogen Ion + Cytidine triphosphate => Pyrophosphate + CDP-DG(10:0/10:0); enzyme: Phosphatidate cytidylyltransferase (CDS1), Phosphatidate cytidylyltransferase, mitochondrial (TAM41)
2. CDP-DG(10:0/10:0) + Glycerol 3-phosphate => PGP(10:0/10:0) + hydron + Cytidine monophosphate; enzyme: CDP-diacylglycerol--glycerol-3-phosphate 3-phosphatidyltransferase (PGS1)
3. PGP(10:0/10:0) + water => phosphate + PG(10:0/10:0); enzyme: Phosphatidylglycerophosphatase GEP4, mitochondrial (GEP4)
4. PG(10:0/10:0) + CDP-DG(14:1(11Z)/28:0) => Cytidine monophosphate + Hydrogen Ion + CL(10:0/10:0/14:1(11Z)/28:0); enzyme: Cardiolipin synthase (CRD1)
5. CL(10:0/10:0/14:1(11Z)/28:0) => 1-MLCL(0:0/16:0/16:0/16:0); enzyme: Cld1p (N1P9W4)
6. 2-MLCL(16:0/16:0/16:0/0:0) => CL(10:0/10:0/14:1(11Z)/28:0); enzyme: Taz1p (N1NWI7)